Vitamin B6 metabolism - Marinobacter nauticus VT8
KEGG pathway maq00750
Organism: Marinobacter nauticus VT8 (Prokaryotes > Bacteria > other Gammaproteobacteria > Marinobacter)
Genes are placed on KEGG's reference pathway by orthology. The organism may not use every step.
Class: Metabolism > Metabolism of cofactors and vitamins

[Pyridoxal phosphate biosynthesis, erythrose-4P => pyridoxal-P (module M00124, complete in this genome)]
1) D-Erythrose 4-phosphate <=> 4-Phospho-D-erythronate. D-Erythrose 4-phosphate + NAD+ + H2O <=> 4-Phospho-D-erythronate + NADH + H+ (R01825, EC 1.2.1.72). Catalysed by D-erythrose 4-phosphate dehydrogenase: Maqu_3039.
2) 4-Phospho-D-erythronate <=> 2-Oxo-3-hydroxy-4-phosphobutanoate. 4-Phospho-D-erythronate + NAD+ <=> 2-Oxo-3-hydroxy-4-phosphobutanoate + NADH + H+ (R04210, EC 1.1.1.290). Catalysed by erythronate-4-phosphate dehydrogenase: Maqu_1775.
3) 2-Oxo-3-hydroxy-4-phosphobutanoate <=> O-Phospho-4-hydroxy-L-threonine. O-Phospho-4-hydroxy-L-threonine + 2-Oxoglutarate <=> 2-Oxo-3-hydroxy-4-phosphobutanoate + L-Glutamate (R05085, EC 2.6.1.52). Catalysed by phosphoserine aminotransferase: Maqu_1022.
4) O-Phospho-4-hydroxy-L-threonine => 2-Amino-3-oxo-4-phosphonooxybutyrate. O-Phospho-4-hydroxy-L-threonine + NAD+ <=> 2-Amino-3-oxo-4-phosphonooxybutyrate + NADH + H+ (R05681, EC 1.1.1.262). Catalysed by 4-hydroxythreonine-4-phosphate dehydrogenase: Maqu_3508.
5) 2-Amino-3-oxo-4-phosphonooxybutyrate => 3-Amino-2-oxopropyl phosphate. 2-Amino-3-oxo-4-phosphonooxybutyrate <=> 3-Amino-2-oxopropyl phosphate + CO2 (R07406, EC 1.1.1.262). Catalysed by 4-hydroxythreonine-4-phosphate dehydrogenase: Maqu_3508.
6) 3-Amino-2-oxopropyl phosphate => Pyridoxine phosphate. 3-Amino-2-oxopropyl phosphate + 1-Deoxy-D-xylulose 5-phosphate <=> Pyridoxine phosphate + Orthophosphate + 2 H2O (R05838, EC 2.6.99.2). Catalysed by pyridoxine 5-phosphate synthase: Maqu_2242.
7) Pyridoxine phosphate => Pyridoxal phosphate. Pyridoxine phosphate + Oxygen <=> Hydrogen peroxide + Pyridoxal phosphate (R00278, EC 1.4.3.5). Catalysed by pyridoxamine 5'-phosphate oxidase: Maqu_0155.

[Further reactions]
- O-Phospho-4-hydroxy-L-threonine => 4-Hydroxy-L-threonine. O-Phospho-4-hydroxy-L-threonine + H2O <=> 4-Hydroxy-L-threonine + Orthophosphate (R05086, EC 4.2.3.1). Catalysed by threonine synthase: Maqu_2273.
- Pyridoxine <=> Pyridoxal. Pyridoxine + Oxygen <=> Pyridoxal + Hydrogen peroxide (R01711, EC 1.4.3.5). Catalysed by pyridoxamine 5'-phosphate oxidase: Maqu_0155.
- Pyridoxamine phosphate => Pyridoxal phosphate. Pyridoxamine phosphate + H2O + Oxygen <=> Pyridoxal phosphate + Ammonia + Hydrogen peroxide (R00277, EC 1.4.3.5). Catalysed by pyridoxamine 5'-phosphate oxidase: Maqu_0155.
- Pyridoxamine <=> Pyridoxal. Pyridoxamine + H2O + Oxygen <=> Pyridoxal + Ammonia + Hydrogen peroxide (R01710, EC 1.4.3.5). Catalysed by pyridoxamine 5'-phosphate oxidase: Maqu_0155.

[Modules complete in this genome]
- Pyridoxal phosphate biosynthesis, erythrose-4P => pyridoxal-P (M00124)
